Propanoate metabolism - Amycolatopsis mediterranei U32
KEGG pathway amd00640
Organism: Amycolatopsis mediterranei U32 (Prokaryotes > Bacteria > Actinomycetota > Amycolatopsis)
Projected from a reference pathway through KEGG orthologs, so not all of it need apply to this organism.
Class: Metabolism > Carbohydrate metabolism

## Propanoyl-CoA metabolism, propanoyl-CoA => succinyl-CoA (module M00741, complete in this genome)
Step 1: Propanoyl-CoA => (S)-Methylmalonyl-CoA. ATP + Propanoyl-CoA + HCO3- <=> ADP + Orthophosphate + (S)-Methylmalonyl-CoA (R01859, EC 6.4.1.3). Catalysed by propionyl-CoA carboxylase beta subunit: AMED_3369; acetyl-CoA/propionyl-CoA/long-chain acyl-CoA carboxylase, biotin carboxylase, biotin carboxyl carrier protein: AMED_0934; propionyl-CoA/long-chain acyl-CoA carboxylase carboxyl transferase subunit: AMED_0946; acyl-CoA carboxylase epsilon subunit: AMED_0945.
Step 2: (S)-Methylmalonyl-CoA <=> (R)-Methylmalonyl-CoA. (R)-Methylmalonyl-CoA <=> (S)-Methylmalonyl-CoA (R02765, EC 5.1.99.1). Catalysed by methylmalonyl-CoA/ethylmalonyl-CoA epimerase: mce (AMED_1577).
Step 3: (R)-Methylmalonyl-CoA <=> Succinyl-CoA (R00833, EC 5.4.99.2). Catalysed by methylmalonyl-CoA mutase: AMED_0913, AMED_0914.

## Further reactions
Propanoyl-CoA <=> Propenoyl-CoA. Propanoyl-CoA + Oxygen <=> Propenoyl-CoA + Hydrogen peroxide (R12356, EC 1.3.3.6). Catalysed by acyl-CoA oxidase: AMED_8080.
Propenoyl-CoA <=> 3-Hydroxypropionyl-CoA. 3-Hydroxypropionyl-CoA <=> Propenoyl-CoA + H2O (R03045, EC 4.2.1.17). Catalysed by enoyl-CoA hydratase: paaG (AMED_0542), paaG (AMED_1614); 3-hydroxyacyl-CoA dehydrogenase / enoyl-CoA hydratase / 3-hydroxybutyryl-CoA epimerase: fadB (AMED_7893).
3-Oxopropanoate => Acetyl-CoA. 3-Oxopropanoate + CoA + NAD+ <=> Acetyl-CoA + CO2 + NADH + H+ (R00705, EC 1.2.1.18, 1.2.1.27). Catalysed by malonate-semialdehyde dehydrogenase (acetylating) / methylmalonate-semialdehyde dehydrogenase: mmsA (AMED_3044), mmsA (AMED_6635).
3-Oxopropanoate => Acetyl-CoA. 3-Oxopropanoate + CoA + NADP+ <=> Acetyl-CoA + CO2 + NADPH + H+ (R00706, EC 1.2.1.18). Catalysed by malonate-semialdehyde dehydrogenase (acetylating) / methylmalonate-semialdehyde dehydrogenase: mmsA.
Propanoyl-CoA <=> Propionyladenylate. Propionyladenylate + CoA <=> AMP + Propanoyl-CoA (R00926, EC 6.2.1.1, 6.2.1.17). Catalysed by acetyl-CoA synthetase: acs (AMED_8817), acs (AMED_4996), acs (AMED_5340); propionyl-CoA synthetase: prpE (AMED_8264).
Propionyladenylate <=> Propanoate. ATP + Propanoate <=> Diphosphate + Propionyladenylate (R01354, EC 6.2.1.1, 6.2.1.17). Catalysed by acetyl-CoA synthetase: acs; propionyl-CoA synthetase: prpE.
Propanoate <=> Propanoyl-CoA. ATP + Propanoate + CoA <=> ADP + Orthophosphate + Propanoyl-CoA (R00920, EC 6.2.1.13). Catalysed by acetate---CoA ligase (ADP-forming): bioW (AMED_3841).
Thiamin diphosphate + 2-Oxobutanoate => 2-(alpha-Hydroxypropyl)thiamine diphosphate. 2-Oxobutanoate + Thiamin diphosphate <=> 2-(alpha-Hydroxypropyl)thiamine diphosphate + CO2 (R10996, EC 1.2.4.4). Catalysed by 2-oxoisovalerate dehydrogenase E1 component subunit alpha: pdhA (AMED_7571), pdhA (AMED_9216); 2-oxoisovalerate dehydrogenase E1 component subunit beta: pdhB (AMED_7570), pdhB (AMED_9217); 2-oxoisovalerate dehydrogenase E1 component: bkdA (AMED_7122).
2-(alpha-Hydroxypropyl)thiamine diphosphate + Enzyme N6-(lipoyl)lysine <=> Enzyme N6-(S-propyldihydrolipoyl)lysine + Thiamin diphosphate (R10997, EC 1.2.4.4). Catalysed by 2-oxoisovalerate dehydrogenase E1 component subunit alpha: pdhA; 2-oxoisovalerate dehydrogenase E1 component subunit beta: pdhB; 2-oxoisovalerate dehydrogenase E1 component: bkdA.
Enzyme N6-(S-propyldihydrolipoyl)lysine => Enzyme N6-(dihydrolipoyl)lysine + Propanoyl-CoA. Propanoyl-CoA + Enzyme N6-(dihydrolipoyl)lysine <=> CoA + Enzyme N6-(S-propyldihydrolipoyl)lysine (R10998, EC 2.3.1.168). Catalysed by 2-oxoisovalerate dehydrogenase E2 component (dihydrolipoyl transacylase): pdhC (AMED_7569), pdhC (AMED_9218).
Enzyme N6-(dihydrolipoyl)lysine => Enzyme N6-(lipoyl)lysine. Enzyme N6-(dihydrolipoyl)lysine + NAD+ <=> Enzyme N6-(lipoyl)lysine + NADH + H+ (R07618, EC 1.8.1.4). Catalysed by dihydrolipoyl dehydrogenase: pdhD (AMED_6934), pdhD (AMED_2169).
Propanoate <=> Propanoyl phosphate. ATP + Propanoate <=> ADP + Propanoyl phosphate (R01353, EC 2.7.2.1). Catalysed by acetate kinase: ackA (AMED_5469), ackA (AMED_6574).
beta-Alanine <=> 3-Oxopropanoate. beta-Alanine + 2-Oxoglutarate <=> 3-Oxopropanoate + L-Glutamate (R00908, EC 2.6.1.19). Catalysed by 4-aminobutyrate aminotransferase: gabT (AMED_7878), AMED_0192; 4-aminobutyrate aminotransferase / (S)-3-amino-2-methylpropionate transaminase / 5-aminovalerate transaminase: gabT (AMED_1196).
Acetyl-CoA => Malonyl-CoA. ATP + Acetyl-CoA + HCO3- <=> ADP + Orthophosphate + Malonyl-CoA (R00742, EC 6.4.1.2). Catalysed by acetyl-CoA/propionyl-CoA/long-chain acyl-CoA carboxylase, biotin carboxylase, biotin carboxyl carrier protein: AMED_0934.
(S)-Methylmalonate semialdehyde => Propanoyl-CoA. (S)-Methylmalonate semialdehyde + CoA + NAD+ <=> Propanoyl-CoA + CO2 + NADH + H+ (R00935, EC 1.2.1.27). Catalysed by malonate-semialdehyde dehydrogenase (acetylating) / methylmalonate-semialdehyde dehydrogenase: mmsA.
Succinate <=> Succinyl-CoA. ATP + Succinate + CoA <=> ADP + Orthophosphate + Succinyl-CoA (R00405, EC 6.2.1.5). Catalysed by succinyl-CoA synthetase alpha subunit: sucD (AMED_4569), sucD (AMED_0803); succinyl-CoA synthetase beta subunit: sucC (AMED_0802), sucC (AMED_4570).

## Modules complete in this genome
Propanoyl-CoA metabolism, propanoyl-CoA => succinyl-CoA (M00741)
